Generic genome-scale metabolic model of Homo sapiens (lalith747/se23ucab012-imat-metabolic-pipeline): Metabolism of other amino acids
Organism: Homo sapiens
23 reactions and 27 genes.

- 5-methyl-THF + selenohomocysteine -> H+ + selenomethionine + THF in the nucleus. Methionine Synthase (EC 2.1.1.13), no gene assigned.
- 5-methyl-THF + selenohomocysteine -> H+ + selenomethionine + THF in the endoplasmic reticulum. Methionine Synthase (EC 2.1.1.13), no gene assigned.
- H+ + NADPH + O2 + selenomethionine -> H2O + NADP+ + selenomethionine-se-oxide in the endoplasmic reticulum. Flavin-Containing Monooxygenase (EC 1.14.13.8), encoded by FMO3 or FMO1 or FMO4 or FMO2 or FMO5.
- ATP + H+ + selenate -> adenylylselenate + PPi in the cytosol. ATP:selenate adenylyltransferase (EC 2.7.7.4), no gene assigned.
- adenylylselenate + ATP -> 3-phosphoadenylylselenate + ADP + H+ in the cytosol. ATP:adenylylsulfate 3'-phosphotransferase (EC 2.7.1.25), encoded by PAPSS1 or PAPSS2.
- 3-phosphoadenylylselenate + NADPH -> H+ + NADP+ + PAP + selenite in the cytosol. 3-phosphoadenylylselenate reduction, no gene assigned.
- 4 H+ + 3 NADPH + selenite <-> 3 H2O + 3 NADP+ + selenide in the cytosol. hydrogen selenide:NADP+ oxidoreductase (EC 1.8.1.9), encoded by TXNRD2 or TXNRD3 or TXNRD1.
- ATP + H2O + selenide -> AMP + Pi + selenophosphate in the cytosol. ATP:selenide, water phosphotransferase (EC 2.7.9.3), encoded by SEPHS1 or SEPHS2.
- alanine + H+ + pyridoxal-phosphate + selenide <-> pyridoxine-phosphate + selenocysteine in the cytosol. L-selenocysteine selenide-lyase (L-alanine-forming) (EC 4.4.1.16), encoded by SCLY.
- H2O + selenocystathionine <-> 2-oxobutyrate + H+ + NH3 + selenocysteine in the cytosol. Selenocystathionine Lysteine-lyase (deaminating) (EC 4.4.1.1), encoded by CTH.
- H2O + selenomethionine <-> 2-oxobutyrate + H+ + methaneselenol + NH3 in the cytosol. Selenomethionine methanethiol-lyase (deaminating) (EC 4.4.1.1), encoded by CTH.
- H+ + SAH + se-methyl-L-selenocysteine <-> SAM + selenocysteine in the cytosol. S-Adenosyl-L-methionine:thiol S-methyltransferase (EC 2.1.1.9), no gene assigned.
- H2O + selenocystathionine -> selenohomocysteine + serine in the cytosol. L-Serine hydro-lyase (adding homocysteine) (EC 4.2.1.22), encoded by CBS.
- H2O + se-adenosyl-L-selenohomocysteine <-> adenosine + selenohomocysteine in the cytosol. Se-Adenosylselenohomocysteine hydrolase (EC 3.13.2.1), encoded by AHCY or AHCYL2.
- H+ + NADPH + O2 + selenomethionine -> H2O + NADP+ + selenomethionine-se-oxide in the cytosol. flavin-containing monooxygenase (selenomethionine) (EC 1.14.13.8), encoded by FMO3 or FMO1 or FMO4 or FMO2 or FMO5. PMID 17173378, 15037206.
- ATP + H2O + selenomethionine <-> Pi + PPi + se-adenosylselenomethionine in the cytosol. ATP:L-selenomethione S-adenosyltransferase (EC 2.5.1.6), encoded by MAT1A or MAT2A.
- H2O + se-methyl-L-selenocysteine -> H+ + methaneselenol + NH3 + pyruvate in the cytosol. Se-methyl-L-selenocysteine methaneselenol-lyase (deaminating (EC 4.4.1.16), encoded by SCLY.
- ATP + selenomethionine + tRNA(met) -> AMP + PPi + selenomethionyl-tRNA(met) in the cytosol. Selenomethionine:tRNAMet ligase (AMP-forming) (EC 6.1.1.10), encoded by MARS1 or MARS2.
- D-alanine + FAD + H2O -> FADH2 + H+ + NH3 + pyruvate in the peroxisome. D-alanine:oxygen oxidoreductase (deaminating) (EC 1.4.3.3), encoded by DAO.
- DNA + se-adenosylselenomethionine -> DNA-5-methylcytosine + H+ + se-adenosyl-L-selenohomocysteine in the nucleus. DNA (cytosine-5-)-methyltransferase (DNA) (EC 2.1.1.37), encoded by (DNMT3B and DNMT1) or TRDMT1 or DNMT3A or DNMT3L.
- D-arginine + FAD + H2O -> 5-guanidino-2-oxopentanoate + FADH2 + H+ + NH3 in the peroxisome. D-Arginine:oxygen oxidoreductase (deaminating) (EC 1.4.3.3), encoded by DAO.
- D-ornithine + FAD + H2O -> 5-amino-2-oxopentanoic acid + FADH2 + H+ + NH3 in the peroxisome. D-Ornithine:oxygen oxidoreductase (deaminating) (EC 1.4.3.3), encoded by DAO.
- H+ + hypotaurine + NADH + O2 -> H2O + NAD+ + taurine in the cytosol. flavin containing dimethylaniline monoxygenase (hypotaurine) (EC 1.14.13.8), encoded by FMO1. PMID 32156684.